A KEGG organism pathway
Organism: Methanobacterium formicicum DSM1535 (Prokaryotes > Archaea > Methanobacteriota > Methanobacterium)
Derived from the reference map by orthology, which does not show that the pathway is active here.
Only part of this genome's gene assignments is listed here.

Reactions
* D-Glutamine => D-Glutamate. D-Glutamine + H2O <=> D-Glutamate + Ammonia (R01579, EC 3.5.1.2). Catalysed by phosphoribosylformylglycinamidine synthase subunit PurQ / glutaminase: purQ (DSM1535_2310).
* D-Glutamate => UDP-N-acetylmuramoyl-L-alanyl-D-glutamate. ATP + UDP-N-acetylmuramoyl-L-alanine + D-Glutamate <=> ADP + Orthophosphate + UDP-N-acetylmuramoyl-L-alanyl-D-glutamate (R02783, EC 6.3.2.9). Catalysed by UDP-N-acetylmuramoylalanine--D-glutamate ligase: DSM1535_0012.
* LL-2,6-Diaminoheptanedioate <=> meso-2,6-Diaminoheptanedioate (R02735, EC 5.1.1.7). Catalysed by diaminopimelate epimerase: dapF (DSM1535_1308).
* meso-2,6-Diaminoheptanedioate => L-Lysine. meso-2,6-Diaminoheptanedioate <=> L-Lysine + CO2 (R00451, EC 4.1.1.20). Catalysed by diaminopimelate decarboxylase: lysA (DSM1535_1307).

Name of this pathway: D-Amino acid metabolism - Methanobacterium formicicum DSM1535
KEGG pathway mfi00470
Class: Metabolism > Metabolism of other amino acids
